Biosynthesis of secondary metabolites - Cutibacterium acnes TypeIA2 P.acn31 (part 2 of 2)
KEGG pathway pax01110
Organism: Cutibacterium acnes TypeIA2 P.acn31 (Prokaryotes > Bacteria > Actinomycetota > Cutibacterium)
The steps and any description are KEGG's general ones. This genome's genes are matched to them by orthology.

Further reactions
* Pyruvate <=> Acetyl-CoA. 2 Reduced ferredoxin + Acetyl-CoA + CO2 + 2 H+ <=> 2 Oxidized ferredoxin + Pyruvate + CoA (R01196, EC 1.2.7.1, 1.2.7.11). Catalysed by 2-oxoglutarate/2-oxoacid ferredoxin oxidoreductase subunit alpha: TIA2EST36_09290; 2-oxoglutarate/2-oxoacid ferredoxin oxidoreductase subunit beta: TIA2EST36_09295; pyruvate-ferredoxin/flavodoxin oxidoreductase: TIA2EST36_00825.
* Dopamine <=> 3,4-Dihydroxyphenylacetaldehyde. Dopamine + H2O + Oxygen <=> 3,4-Dihydroxyphenylacetaldehyde + Ammonia + Hydrogen peroxide (R04300, EC 1.4.3.4). Catalysed by monoamine oxidase: TIA2EST36_01285.
* L-Tyrosine <=> 3-(4-Hydroxyphenyl)pyruvate. L-Tyrosine + 2-Oxoglutarate <=> 3-(4-Hydroxyphenyl)pyruvate + L-Glutamate (R00734, EC 2.6.1.9). Catalysed by histidinol-phosphate aminotransferase: TIA2EST36_00165, TIA2EST36_05695.
* Isopentenyl diphosphate + Geranyl diphosphate <=> 2-cis,6-trans-Farnesyl diphosphate. Geranyl diphosphate + Isopentenyl diphosphate <=> 2-cis,6-trans-Farnesyl diphosphate + Diphosphate (R08528, EC 2.5.1.68). Catalysed by short-chain Z-isoprenyl diphosphate synthase: TIA2EST36_02810.
* Dimethylallyl diphosphate <=> tRNA containing 6-isopentenyladenosine. Dimethylallyl diphosphate + tRNA adenine <=> Diphosphate + tRNA containing 6-isopentenyladenosine (R01122, EC 2.5.1.75). Catalysed by tRNA dimethylallyltransferase: TIA2EST36_05035.
* Dimethylallyl diphosphate <=> 1-Hydroxy-2-methyl-2-butenyl 4-diphosphate. Dimethylallyl diphosphate + 2 Oxidized ferredoxin + H2O <=> 1-Hydroxy-2-methyl-2-butenyl 4-diphosphate + 2 Reduced ferredoxin + 2 H+ (R08210, EC 1.17.7.4). Catalysed by 4-hydroxy-3-methylbut-2-en-1-yl diphosphate reductase: ispH.
* 2-Oxoglutarate <=> Succinyl-CoA. 2 Reduced ferredoxin + Succinyl-CoA + CO2 + 2 H+ <=> 2 Oxidized ferredoxin + 2-Oxoglutarate + CoA (R01197, EC 1.2.7.11, 1.2.7.3). Catalysed by 2-oxoglutarate/2-oxoacid ferredoxin oxidoreductase subunit alpha: TIA2EST36_09290; 2-oxoglutarate/2-oxoacid ferredoxin oxidoreductase subunit beta: TIA2EST36_09295.
* 2-Oxoglutarate <=> Succinyl-CoA. 2-Oxoglutarate + CoA + NAD+ <=> Succinyl-CoA + CO2 + NADH + H+ (R08549, EC 1.2.1.105). Catalysed by dihydrolipoyl dehydrogenase: TIA2EST36_06080; multifunctional 2-oxoglutarate metabolism enzyme: kgd (TIA2EST36_06245).
* L-Glutamate <=> 2-Oxoglutarate. 2 L-Glutamate + NADP+ <=> L-Glutamine + 2-Oxoglutarate + NADPH + H+ (R00114, EC 1.4.1.13). Catalysed by glutamate synthase (NADPH) large chain: TIA2EST36_05605; glutamate synthase (NADPH) small chain: TIA2EST36_05610.
* L-Glutamate <=> L-Glutamyl 5-phosphate. ATP + L-Glutamate <=> ADP + L-Glutamyl 5-phosphate (R00239, EC 2.7.2.11). Catalysed by glutamate 5-kinase: TIA2EST36_04160.
* L-Glutamate <=> N-Acetyl-L-glutamate. Acetyl-CoA + L-Glutamate <=> CoA + N-Acetyl-L-glutamate (R00259, EC 2.3.1.1). Catalysed by glutamate N-acetyltransferase / amino-acid N-acetyltransferase: TIA2EST36_06710.
* N-Acetyl-L-glutamate <=> N-Acetyl-L-glutamate 5-phosphate. ATP + N-Acetyl-L-glutamate <=> ADP + N-Acetyl-L-glutamate 5-phosphate (R02649, EC 2.7.2.8). Catalysed by acetylglutamate kinase: TIA2EST36_06705.
* Uroporphyrinogen I <=> Coproporphyrinogen I. Uroporphyrinogen I <=> Coproporphyrinogen I + 4 CO2 (R04972, EC 4.1.1.37). Catalysed by uroporphyrinogen decarboxylase: TIA2EST36_01530.
* Coproporphyrinogen III <=> Coproporphyrin III. Coproporphyrinogen III + 3 Oxygen <=> Coproporphyrin III + 3 Hydrogen peroxide (R04178, EC 1.3.3.15). Catalysed by protoporphyrinogen/coproporphyrinogen III oxidase: TIA2EST36_01525, TIA2EST36_10160.
* Protoporphyrin <=> Magnesium protoporphyrin. ATP + Protoporphyrin + Magnesium cation + H2O <=> ADP + Orthophosphate + Magnesium protoporphyrin + 2 H+ (R03877, EC 6.6.1.1). Catalysed by magnesium chelatase subunit D: TIA2EST36_00510, TIA2EST36_03955; magnesium chelatase subunit I: TIA2EST36_00505, TIA2EST36_03950.
* Heme <=> Heme O. Heme + H2O + trans,trans-Farnesyl diphosphate <=> Heme O + Diphosphate (R07411, EC 2.5.1.141). Catalysed by heme o synthase: TIA2EST36_07810.
* Heme O <=> Heme A. Heme O + H2O + 2 Acceptor <=> Heme A + 2 Reduced acceptor (R07412, EC 1.17.99.9). Catalysed by heme a synthase: TIA2EST36_03250, TIA2EST36_07800.
* 3-Phospho-D-glycerate <=> 3-Phospho-D-glyceroyl phosphate. ATP + 3-Phospho-D-glycerate <=> ADP + 3-Phospho-D-glyceroyl phosphate (R01512, EC 2.7.2.3). Catalysed by phosphoglycerate kinase: TIA2EST36_04080.
* 3-Phospho-D-glycerate <=> 3-Phosphonooxypyruvate. 3-Phospho-D-glycerate + NAD+ <=> 3-Phosphonooxypyruvate + NADH + H+ (R01513, EC 1.1.1.95). Catalysed by D-3-phosphoglycerate dehydrogenase / 2-oxoglutarate reductase: TIA2EST36_06305.
* L-Serine <=> Pyruvate. L-Serine <=> Pyruvate + Ammonia (R00220, EC 4.3.1.17). Catalysed by L-serine dehydratase: TIA2EST36_01935.
* L-Serine <=> O-Phospho-L-serine. O-Phospho-L-serine + H2O <=> L-Serine + Orthophosphate (R00582, EC 3.1.3.3). Catalysed by phosphoserine phosphatase: TIA2EST36_10015.
* O-Phospho-L-serine <=> 3-Phosphonooxypyruvate. O-Phospho-L-serine + 2-Oxoglutarate <=> 3-Phosphonooxypyruvate + L-Glutamate (R04173, EC 2.6.1.52). Catalysed by phosphoserine aminotransferase: TIA2EST36_02380.
* 2-(2'-Methylthio)ethylmalic acid <=> 3-(2'-Methylthio)ethylmalic acid (R08620, EC 4.2.1.170). Catalysed by 3-isopropylmalate/(R)-2-methylmalate dehydratase large subunit: TIA2EST36_06775.
* 2-Oxo-5-methylthiopentanoic acid <=> Homomethionine. 2-Oxo-5-methylthiopentanoic acid + L-Amino acid <=> Homomethionine + 2-Oxo acid (R08622, EC 2.6.1.-). Catalysed by branched-chain amino acid aminotransferase: TIA2EST36_06805.
* D-Glycerate <=> 2-Phospho-D-glycerate. D-Glycerate + ATP <=> 2-Phospho-D-glycerate + ADP (R08572, EC 2.7.1.165). Catalysed by glycerate 2-kinase: TIA2EST36_11245.
* 2-Phospho-D-glycerate <=> Phosphoenolpyruvate. 2-Phospho-D-glycerate <=> Phosphoenolpyruvate + H2O (R00658, EC 4.2.1.11). Catalysed by enolase 1/2/3: eno (TIA2EST36_02705).
* 2-Phospho-D-glycerate <=> 3-Phospho-D-glycerate (R01518, EC 5.4.2.11). Catalysed by 2,3-bisphosphoglycerate-dependent phosphoglycerate mutase: TIA2EST36_01810, TIA2EST36_04045.
* Ammonia <=> Carbamoyl phosphate. ATP + Ammonia + HCO3- <=> ADP + Carbamoyl phosphate + H2O (R00150, EC 2.7.2.2). Catalysed by carbamate kinase: TIA2EST36_02910.
* Ammonia <=> L-Glutamine. L-Glutamine + H2O <=> L-Glutamate + Ammonia (R00256, EC 3.5.1.2, 6.3.5.5). Catalysed by carbamoyl-phosphate synthase large subunit: carB; carbamoyl-phosphate synthase small subunit: TIA2EST36_04935; phosphoribosylformylglycinamidine synthase subunit PurQ / glutaminase: TIA2EST36_09705.
* L-Proline <=> (S)-1-Pyrroline-5-carboxylate. L-Proline + NAD+ <=> (S)-1-Pyrroline-5-carboxylate + NADH + H+ (R01248, EC 1.5.1.2). Catalysed by pyrroline-5-carboxylate reductase: TIA2EST36_01595.
* L-Proline <=> (S)-1-Pyrroline-5-carboxylate. L-Proline + NADP+ <=> (S)-1-Pyrroline-5-carboxylate + NADPH + H+ (R01251, EC 1.5.1.2). Catalysed by pyrroline-5-carboxylate reductase: TIA2EST36_01595.
* L-Proline <=> (S)-1-Pyrroline-5-carboxylate. L-Proline + Quinone <=> (S)-1-Pyrroline-5-carboxylate + Hydroquinone (R01253, EC 1.5.5.2). Catalysed by proline dehydrogenase: TIA2EST36_01580.
* ATP + Glycerol <=> ADP + sn-Glycerol 3-phosphate (R00847, EC 2.7.1.30). Catalysed by glycerol kinase: TIA2EST36_11270.
* Links sn-Glycerol 3-phosphate and Glycerol. sn-Glycerol 3-phosphate + H2O <=> Glycerol + Orthophosphate (R00841, EC 3.1.3.21). Catalysed by glycerol-1-phosphatase: TIA2EST36_06965.
* Phosphatidate <=> CDP-diacylglycerol. CTP + Phosphatidate <=> Diphosphate + CDP-diacylglycerol (R01799, EC 2.7.7.41). Catalysed by phosphatidate cytidylyltransferase: TIA2EST36_07595.
* Phosphatidate <=> 1-Acyl-sn-glycerol 3-phosphate. Phosphatidate + CoA <=> 1-Acyl-sn-glycerol 3-phosphate + Acyl-CoA (R02241, EC 2.3.1.51). Catalysed by 1-acyl-sn-glycerol-3-phosphate acyltransferase: TIA2EST36_03635, TIA2EST36_06770, TIA2EST36_10945.
* ADP <=> ATP. ATP + NDP <=> ADP + Nucleoside triphosphate (R00331, EC 2.7.4.6). Catalysed by nucleoside-diphosphate kinase: TIA2EST36_04110.
* L-Glutamate 5-semialdehyde <=> L-Glutamyl 5-phosphate. L-Glutamate 5-semialdehyde + Orthophosphate + NADP+ <=> L-Glutamyl 5-phosphate + NADPH + H+ (R03313, EC 1.2.1.41). Catalysed by glutamate-5-semialdehyde dehydrogenase: TIA2EST36_04165.
* N-Acetyl-L-glutamate 5-semialdehyde <=> N-Acetyl-L-glutamate 5-phosphate. N-Acetyl-L-glutamate 5-semialdehyde + Orthophosphate + NADP+ <=> N-Acetyl-L-glutamate 5-phosphate + NADPH + H+ (R03443, EC 1.2.1.38). Catalysed by N-acetyl-gamma-glutamyl-phosphate reductase: TIA2EST36_06715.
* sn-Glycerol 3-phosphate <=> Glycerone phosphate. sn-Glycerol 3-phosphate + NAD+ <=> Glycerone phosphate + NADH + H+ (R00842, EC 1.1.1.94). Catalysed by glycerol-3-phosphate dehydrogenase (NAD(P)+): TIA2EST36_11325.
* sn-Glycerol 3-phosphate <=> Glycerone phosphate. sn-Glycerol 3-phosphate + NADP+ <=> Glycerone phosphate + NADPH + H+ (R00844, EC 1.1.1.94). Catalysed by glycerol-3-phosphate dehydrogenase (NAD(P)+): TIA2EST36_11325.
* sn-Glycerol 3-phosphate <=> Glycerone phosphate. sn-Glycerol 3-phosphate + FAD <=> Glycerone phosphate + FADH2 (R00848, EC 1.1.5.3). Catalysed by glycerol-3-phosphate dehydrogenase: TIA2EST36_11005; glycerol-3-phosphate dehydrogenase subunit B: TIA2EST36_11000; glycerol-3-phosphate dehydrogenase subunit C: glpC (TIA2EST36_10995).
* D-Ribulose 5-phosphate <=> D-Xylulose 5-phosphate (R01529, EC 5.1.3.1). Catalysed by ribulose-phosphate 3-epimerase: TIA2EST36_05935.
* 2-Polyprenyl-6-methoxy-1,4-benzoquinone <=> 2-Polyprenyl-3-methyl-6-methoxy-1,4-benzoquinone. 2-Polyprenyl-6-methoxy-1,4-benzoquinone + S-Adenosyl-L-methionine <=> 2-Polyprenyl-3-methyl-6-methoxy-1,4-benzoquinone + S-Adenosyl-L-homocysteine (R08774). Catalysed by demethylmenaquinone methyltransferase / 2-methoxy-6-polyprenyl-1,4-benzoquinol methylase: ubiE.
* D-Fructose 6-phosphate <=> D-Fructose 1,6-bisphosphate. ATP + D-Fructose 6-phosphate <=> ADP + D-Fructose 1,6-bisphosphate (R00756, EC 2.7.1.11). Catalysed by 6-phosphofructokinase 1: TIA2EST36_11085; 6-phosphofructokinase 2: TIA2EST36_00735; ATP-dependent phosphofructokinase / diphosphate-dependent phosphofructokinase: TIA2EST36_00455.
* D-Fructose 1,6-bisphosphate <=> Glycerone phosphate + D-Glyceraldehyde 3-phosphate (R01068, EC 4.1.2.13). Catalysed by fructose-bisphosphate aldolase, class I: TIA2EST36_09885; fructose-bisphosphate aldolase, class II: TIA2EST36_09820.
* D-Glyceraldehyde 3-phosphate <=> Glycerone phosphate (R01015, EC 5.3.1.1). Catalysed by triosephosphate isomerase (TIM): tpiA (TIA2EST36_04085).
* D-Glyceraldehyde 3-phosphate <=> 3-Phospho-D-glyceroyl phosphate. D-Glyceraldehyde 3-phosphate + Orthophosphate + NAD+ <=> 3-Phospho-D-glyceroyl phosphate + NADH + H+ (R01061, EC 1.2.1.12). Catalysed by glyceraldehyde 3-phosphate dehydrogenase (phosphorylating): TIA2EST36_04075.
* D-Glyceraldehyde 3-phosphate + D-Fructose 6-phosphate <=> D-Erythrose 4-phosphate + D-Xylulose 5-phosphate. D-Fructose 6-phosphate + D-Glyceraldehyde 3-phosphate <=> D-Erythrose 4-phosphate + D-Xylulose 5-phosphate (R01067, EC 2.2.1.1). Catalysed by transketolase: TIA2EST36_11340.
* D-Glyceraldehyde 3-phosphate + Sedoheptulose 7-phosphate <=> D-Xylulose 5-phosphate + D-Ribose 5-phosphate. Sedoheptulose 7-phosphate + D-Glyceraldehyde 3-phosphate <=> D-Ribose 5-phosphate + D-Xylulose 5-phosphate (R01641, EC 2.2.1.1). Catalysed by transketolase: TIA2EST36_11340.
* D-Ribose 5-phosphate <=> 5-Phospho-alpha-D-ribose 1-diphosphate. ATP + D-Ribose 5-phosphate <=> AMP + 5-Phospho-alpha-D-ribose 1-diphosphate (R01049, EC 2.7.6.1). Catalysed by ribose-phosphate pyrophosphokinase: TIA2EST36_02630.
* D-Ribose 5-phosphate <=> D-Ribulose 5-phosphate (R01056, EC 5.3.1.6). Catalysed by ribose 5-phosphate isomerase B: TIA2EST36_07945, TIA2EST36_11370.
* D-Glyceraldehyde 3-phosphate + Sedoheptulose 7-phosphate <=> D-Erythrose 4-phosphate + D-Fructose 6-phosphate. Sedoheptulose 7-phosphate + D-Glyceraldehyde 3-phosphate <=> D-Erythrose 4-phosphate + D-Fructose 6-phosphate (R08575, EC 2.2.1.2). Catalysed by transaldolase: TIA2EST36_02220.
* D-Fructose 6-phosphate <=> D-Fructose 1,6-bisphosphate. Diphosphate + D-Fructose 6-phosphate <=> Orthophosphate + D-Fructose 1,6-bisphosphate (R00764, EC 2.7.1.90). Catalysed by diphosphate-dependent phosphofructokinase: TIA2EST36_05390; ATP-dependent phosphofructokinase / diphosphate-dependent phosphofructokinase: TIA2EST36_00455.
* L-2-Aminoadipate <=> 2-Oxoadipate. L-2-Aminoadipate + 2-Oxoglutarate <=> 2-Oxoadipate + L-Glutamate (R01939, EC 2.6.1.39). Catalysed by 2-aminoadipate transaminase: TIA2EST36_11430.
* 2-Oxoadipate <=> Glutaryl-CoA. 2-Oxoadipate + CoA + NAD+ <=> Glutaryl-CoA + CO2 + NADH + H+ (R01933, EC 1.2.1.-). Catalysed by dihydrolipoyl dehydrogenase: TIA2EST36_06080.
* Deacetylcephalosporin C <=> Cephalosporin C. Cephalosporin C + H2O <=> Deacetylcephalosporin C + Acetate (R03062, EC 3.1.1.41). Catalysed by cephalosporin-C deacetylase: TIA2EST36_01300.
* Indole <=> L-Tryptophan. L-Serine + Indole <=> L-Tryptophan + H2O (R00674, EC 4.2.1.20). Catalysed by tryptophan synthase alpha chain: TIA2EST36_05595; tryptophan synthase beta chain: TIA2EST36_05590.
* L-Arginine <=> L-Citrulline. L-Arginine + H2O <=> L-Citrulline + Ammonia (R00552, EC 3.5.3.6). Catalysed by arginine deiminase: TIA2EST36_02900.
* Propanoyl-CoA <=> (S)-Methylmalonyl-CoA. ATP + Propanoyl-CoA + HCO3- <=> ADP + Orthophosphate + (S)-Methylmalonyl-CoA (R01859, EC 6.4.1.3). Catalysed by acetyl-CoA/propionyl-CoA/long-chain acyl-CoA carboxylase, biotin carboxylase, biotin carboxyl carrier protein: TIA2EST36_08425; propionyl-CoA/long-chain acyl-CoA carboxylase carboxyl transferase subunit: TIA2EST36_08370.
* Prephenate <=> 3-(4-Hydroxyphenyl)pyruvate. Prephenate + NAD+ <=> 3-(4-Hydroxyphenyl)pyruvate + CO2 + NADH + H+ (R01728, EC 1.3.1.12). Catalysed by prephenate dehydrogenase: TIA2EST36_05985.
* Isocitrate <=> Oxalosuccinate. Isocitrate + NADP+ <=> Oxalosuccinate + NADPH + H+ (R01899, EC 1.1.1.42). Catalysed by isocitrate dehydrogenase: TIA2EST36_08520.
* Oxalosuccinate <=> 2-Oxoglutarate. Oxalosuccinate <=> 2-Oxoglutarate + CO2 (R00268, EC 1.1.1.42). Catalysed by isocitrate dehydrogenase: TIA2EST36_08520.
* (S)-Malate <=> Fumarate. (S)-Malate <=> Fumarate + H2O (R01082, EC 4.2.1.2). Catalysed by fumarate hydratase, class II: fumC (TIA2EST36_11210).
* D-Glucose 1-phosphate <=> alpha-D-Glucose 6-phosphate (R00959, EC 5.4.2.2). Catalysed by phosphoglucomutase: TIA2EST36_05460.
* alpha-D-Glucose 6-phosphate <=> beta-D-Glucose 6-phosphate (R02739, EC 5.1.3.15, 5.3.1.9). Catalysed by glucose-6-phosphate 1-epimerase: TIA2EST36_10020; glucose-6-phosphate isomerase: pgi (TIA2EST36_10380).
* beta-D-Glucose 6-phosphate <=> D-Glucono-1,5-lactone 6-phosphate. beta-D-Glucose 6-phosphate + NADP+ <=> D-Glucono-1,5-lactone 6-phosphate + NADPH + H+ (R02736, EC 1.1.1.363, 1.1.1.49). Catalysed by glucose-6-phosphate 1-dehydrogenase: TIA2EST36_07815.
* D-Glucono-1,5-lactone 6-phosphate <=> 6-Phospho-D-gluconate. D-Glucono-1,5-lactone 6-phosphate + H2O <=> 6-Phospho-D-gluconate (R02035, EC 3.1.1.31). Catalysed by 6-phosphogluconolactonase: TIA2EST36_07825; 6-phosphogluconolactonase: TIA2EST36_07630.
* 6-Phospho-D-gluconate <=> D-Ribulose 5-phosphate. 6-Phospho-D-gluconate + NADP+ <=> D-Ribulose 5-phosphate + CO2 + NADPH + H+ (R01528, EC 1.1.1.44). Catalysed by 6-phosphogluconate dehydrogenase: TIA2EST36_07975.
* 6-Phospho-D-gluconate <=> D-Ribulose 5-phosphate. 6-Phospho-D-gluconate + NAD+ <=> D-Ribulose 5-phosphate + CO2 + NADH + H+ (R10221, EC 1.1.1.343). Catalysed by 6-phosphogluconate dehydrogenase: TIA2EST36_07975.
* beta-D-Glucose 6-phosphate <=> D-Glucono-1,5-lactone 6-phosphate. beta-D-Glucose 6-phosphate + NAD+ <=> D-Glucono-1,5-lactone 6-phosphate + NADH + H+ (R10907, EC 1.1.1.363). Catalysed by glucose-6-phosphate 1-dehydrogenase: TIA2EST36_07815.
* alpha-D-Glucose 6-phosphate <=> beta-D-Fructose 6-phosphate (R02740, EC 5.3.1.9). Catalysed by glucose-6-phosphate isomerase: pgi.
* alpha-D-Glucose 6-phosphate <=> D-Fructose 6-phosphate (R13199, EC 5.3.1.9). Catalysed by glucose-6-phosphate isomerase: pgi.
* D-Glucose 1-phosphate <=> D-Glucose 6-phosphate (R08639, EC 5.4.2.2). Catalysed by phosphoglucomutase: TIA2EST36_05460.
* D-Glucose 6-phosphate <=> D-Glucose. ATP + D-Glucose <=> ADP + D-Glucose 6-phosphate (R00299, EC 2.7.1.2). Catalysed by glucokinase: TIA2EST36_03625.
* D-Glucose 6-phosphate <=> D-Fructose 6-phosphate (R00771, EC 5.3.1.9). Catalysed by glucose-6-phosphate isomerase: pgi.
* myo-Inositol <=> 2,4,6/3,5-Pentahydroxycyclohexanone. myo-Inositol + NAD+ <=> 2,4,6/3,5-Pentahydroxycyclohexanone + NADH + H+ (R01183, EC 1.1.1.18). Catalysed by myo-inositol 2-dehydrogenase / D-chiro-inositol 1-dehydrogenase: TIA2EST36_02310.
* Starch <=> D-Glucose 1-phosphate. Starch + Orthophosphate <=> Amylose + D-Glucose 1-phosphate (R02111, EC 2.4.1.1). Catalysed by glycogen phosphorylase: TIA2EST36_00400; 4-alpha-glucanotransferase: TIA2EST36_08240.
* Starch <=> Maltose + Dextrin. Starch <=> Dextrin + Maltose (R02112, EC 3.2.1.1, 3.2.1.133). Catalysed by cyclomaltodextrinase / maltogenic alpha-amylase / neopullulanase: TIA2EST36_02945; maltose alpha-D-glucosyltransferase / alpha-amylase: TIA2EST36_05500.
* Maltodextrin <=> Maltose. Maltodextrin + H2O <=> Maltose (R11262, EC 3.2.1.1, 3.2.1.133). Catalysed by cyclomaltodextrinase / maltogenic alpha-amylase / neopullulanase: TIA2EST36_02945; maltose alpha-D-glucosyltransferase / alpha-amylase: TIA2EST36_05500.
* Succinate <=> Succinyl-CoA. ATP + Succinate + CoA <=> ADP + Orthophosphate + Succinyl-CoA (R00405, EC 6.2.1.5). Catalysed by succinyl-CoA synthetase alpha subunit: TIA2EST36_08600; succinyl-CoA synthetase beta subunit: sucC (TIA2EST36_08605).
* Succinate <=> Fumarate. Quinone + Succinate <=> Hydroquinone + Fumarate (R02164, EC 1.3.5.1). Catalysed by succinate dehydrogenase flavoprotein subunit: sdhA (TIA2EST36_04700), sdhA (TIA2EST36_07145); succinate dehydrogenase iron-sulfur subunit: TIA2EST36_04705, TIA2EST36_07140; succinate dehydrogenase cytochrome b subunit: TIA2EST36_04695, TIA2EST36_07150.
* Succinate <=> Succinyl-CoA. Succinyl-CoA + Acetate <=> Acetyl-CoA + Succinate (R10343, EC 2.8.3.18). Catalysed by succinyl-CoA:acetate CoA-transferase: TIA2EST36_10025.
* Fe-coproporphyrin III <=> Coproporphyrin III. Fe-coproporphyrin III + 2 H+ <=> Coproporphyrin III + Fe2+ (R11329, EC 4.99.1.9). Catalysed by protoporphyrin/coproporphyrin ferrochelatase: TIA2EST36_01540.
* Aminofructose 6-phosphate <=> Iminoerythrose 4-phosphate. Aminofructose 6-phosphate + D-Ribose 5-phosphate <=> Iminoerythrose 4-phosphate + Sedoheptulose 7-phosphate (R06590, EC 2.2.1.1). Catalysed by transketolase: TIA2EST36_11340.
* AMP <=> ADP. ATP + AMP <=> 2 ADP (R00127, EC 2.7.4.3). Catalysed by adenylate kinase: TIA2EST36_08975.
* IMP <=> 1-(5'-Phosphoribosyl)-5-formamido-4-imidazolecarboxamide. IMP + H2O <=> 1-(5'-Phosphoribosyl)-5-formamido-4-imidazolecarboxamide (R01127, EC 3.5.4.10). Catalysed by phosphoribosylaminoimidazolecarboxamide formyltransferase / IMP cyclohydrolase: purH (TIA2EST36_08565).
* IMP <=> Xanthosine 5'-phosphate. IMP + NAD+ + H2O <=> Xanthosine 5'-phosphate + NADH + H+ (R01130, EC 1.1.1.205). Catalysed by IMP dehydrogenase: TIA2EST36_08660, TIA2EST36_08665.
* Xanthosine 5'-phosphate <=> Xanthine. Xanthosine 5'-phosphate + Diphosphate <=> Xanthine + 5-Phospho-alpha-D-ribose 1-diphosphate (R02142, EC 2.4.2.8). Catalysed by hypoxanthine phosphoribosyltransferase: TIA2EST36_01325.
* Xanthosine 5'-phosphate <=> Xanthosine. Xanthosine 5'-phosphate + H2O <=> Xanthosine + Orthophosphate (R02719, EC 3.1.3.5). Catalysed by 5'-nucleotidase: TIA2EST36_10170; 5'-nucleotidase: TIA2EST36_09555.
* Xanthosine <=> Xanthine. Xanthosine + H2O <=> Xanthine + D-Ribose (R02143, EC 3.2.2.1). Catalysed by purine nucleosidase: TIA2EST36_10070.
* Xanthosine <=> Xanthine. Xanthosine + Orthophosphate <=> Xanthine + alpha-D-Ribose 1-phosphate (R02297, EC 2.4.2.1). Catalysed by purine-nucleoside phosphorylase: TIA2EST36_08440.
* L-Asparagine <=> L-Aspartate. L-Asparagine + H2O <=> L-Aspartate + Ammonia (R00485, EC 3.5.1.1). Catalysed by L-asparaginase: TIA2EST36_01825; L-asparaginase / beta-aspartyl-peptidase: TIA2EST36_10270, TIA2EST36_10275.
* (S)-Lactate <=> Pyruvate. (S)-Lactate + NAD+ <=> Pyruvate + NADH + H+ (R00703, EC 1.1.1.27). Catalysed by L-lactate dehydrogenase: TIA2EST36_00070, TIA2EST36_04390, TIA2EST36_09545.
* Ethanol <=> Acetaldehyde. Ethanol + NADP+ <=> Acetaldehyde + NADPH + H+ (R00746, EC 1.1.1.2). Catalysed by alcohol dehydrogenase (NADP+): TIA2EST36_05300.
* Ethanol <=> Acetaldehyde. Ethanol + NAD+ <=> Acetaldehyde + NADH + H+ (R00754, EC 1.1.1.1). Catalysed by alcohol dehydrogenase, propanol-preferring: TIA2EST36_02675.
* 5-Phosphoribosylamine <=> 5-Phospho-alpha-D-ribose 1-diphosphate. 5-Phosphoribosylamine + Diphosphate + L-Glutamate <=> L-Glutamine + 5-Phospho-alpha-D-ribose 1-diphosphate + H2O (R01072, EC 2.4.2.14). Catalysed by amidophosphoribosyltransferase: TIA2EST36_09625.
* L-Leucine <=> 4-Methyl-2-oxopentanoate. L-Leucine + 2-Oxoglutarate <=> 4-Methyl-2-oxopentanoate + L-Glutamate (R01090, EC 2.6.1.42). Catalysed by branched-chain amino acid aminotransferase: TIA2EST36_06805.
* alpha-D-Glucose <=> beta-D-Glucose (R01602, EC 5.1.3.3). Catalysed by aldose 1-epimerase: TIA2EST36_05015.
* beta-D-Glucose <=> beta-D-Glucose 6-phosphate. ATP + beta-D-Glucose <=> ADP + beta-D-Glucose 6-phosphate (R01600, EC 2.7.1.2). Catalysed by glucokinase: TIA2EST36_03625.
* beta-D-Glucose <=> beta-D-Glucose 6-phosphate. Polyphosphate + beta-D-Glucose <=> Polyphosphate + beta-D-Glucose 6-phosphate (R02187, EC 2.7.1.63). Catalysed by polyphosphate glucokinase: TIA2EST36_10330.
* Apo-[acyl-carrier protein] <=> Acyl-carrier protein. CoA + Apo-[acyl-carrier protein] <=> Adenosine 3',5'-bisphosphate + Acyl-carrier protein (R01625, EC 2.7.8.7). Catalysed by holo-[acyl-carrier protein] synthase: acpS (TIA2EST36_08785).
* alpha-D-Glucose <=> alpha-D-Glucose 6-phosphate. ATP + alpha-D-Glucose <=> ADP + alpha-D-Glucose 6-phosphate (R01786, EC 2.7.1.2). Catalysed by glucokinase: TIA2EST36_03625.
* alpha-D-Glucose <=> alpha-D-Glucose 6-phosphate. Polyphosphate + alpha-D-Glucose <=> Polyphosphate + alpha-D-Glucose 6-phosphate (R02189, EC 2.7.1.63). Catalysed by polyphosphate glucokinase: TIA2EST36_10330.
* N-Acetylornithine <=> N-Acetyl-L-glutamate 5-semialdehyde. N-Acetylornithine + 2-Oxoglutarate <=> N-Acetyl-L-glutamate 5-semialdehyde + L-Glutamate (R02283, EC 2.6.1.11). Catalysed by acetylornithine/N-succinyldiaminopimelate aminotransferase: TIA2EST36_06700.
* Bilirubin beta-diglucuronide <=> D-Urobilinogen. Bilirubin beta-diglucuronide + 2 H2O + 3 Reduced acceptor <=> D-Urobilinogen + 2 D-Glucuronate + 3 Acceptor (R04979, EC 3.2.1.31). Catalysed by beta-glucuronidase: TIA2EST36_11415.
* Links (S)-2-Methylbutanoyl-CoA and CoA. (S)-2-Methylbutanoyl-CoA + Enzyme N6-(dihydrolipoyl)lysine <=> CoA + [Dihydrolipoyllysine-residue (2-methylpropanoyl)transferase] S-(2-methylbutanoyl)dihydrolipoyllysine (R03174, EC 2.3.1.168). Catalysed by 2-oxoisovalerate dehydrogenase E2 component (dihydrolipoyl transacylase): TIA2EST36_10145.
* 5-Phosphoribosylamine <=> 5'-Phosphoribosylglycinamide. ATP + 5-Phosphoribosylamine + Glycine <=> ADP + Orthophosphate + 5'-Phosphoribosylglycinamide (R04144, EC 6.3.4.13). Catalysed by phosphoribosylamine---glycine ligase: TIA2EST36_09735.
* 5'-Phosphoribosylglycinamide <=> 5'-Phosphoribosyl-N-formylglycinamide. 10-Formyltetrahydrofolate + 5'-Phosphoribosylglycinamide <=> Tetrahydrofolate + 5'-Phosphoribosyl-N-formylglycinamide (R04325, EC 2.1.2.2). Catalysed by phosphoribosylglycinamide formyltransferase 1: purN (TIA2EST36_08570).
* 5'-Phosphoribosyl-N-formylglycinamide <=> 2-(Formamido)-N1-(5'-phosphoribosyl)acetamidine. ATP + 5'-Phosphoribosyl-N-formylglycinamide + L-Glutamine + H2O <=> ADP + Orthophosphate + 2-(Formamido)-N1-(5'-phosphoribosyl)acetamidine + L-Glutamate (R04463, EC 6.3.5.3). Catalysed by phosphoribosylformylglycinamidine synthase subunit PurQ / glutaminase: TIA2EST36_09705; phosphoribosylformylglycinamidine synthase subunit PurL: TIA2EST36_09660.
* 2-(Formamido)-N1-(5'-phosphoribosyl)acetamidine <=> Aminoimidazole ribotide. ATP + 2-(Formamido)-N1-(5'-phosphoribosyl)acetamidine <=> ADP + Orthophosphate + Aminoimidazole ribotide (R04208, EC 6.3.3.1). Catalysed by phosphoribosylformylglycinamidine cyclo-ligase: TIA2EST36_09620.
* Aminoimidazole ribotide <=> 5-Carboxyamino-1-(5-phospho-D-ribosyl)imidazole. ATP + Aminoimidazole ribotide + HCO3- <=> ADP + Orthophosphate + 5-Carboxyamino-1-(5-phospho-D-ribosyl)imidazole (R07404, EC 6.3.4.18). Catalysed by 5-(carboxyamino)imidazole ribonucleotide synthase: TIA2EST36_08345.
* 5-Carboxyamino-1-(5-phospho-D-ribosyl)imidazole <=> 1-(5-Phospho-D-ribosyl)-5-amino-4-imidazolecarboxylate (R07405, EC 5.4.99.18). Catalysed by 5-(carboxyamino)imidazole ribonucleotide mutase: TIA2EST36_08340.
* 1-(5-Phospho-D-ribosyl)-5-amino-4-imidazolecarboxylate <=> 1-(5'-Phosphoribosyl)-5-amino-4-(N-succinocarboxamide)-imidazole. ATP + 1-(5-Phospho-D-ribosyl)-5-amino-4-imidazolecarboxylate + L-Aspartate <=> ADP + Orthophosphate + 1-(5'-Phosphoribosyl)-5-amino-4-(N-succinocarboxamide)-imidazole (R04591, EC 6.3.2.6). Catalysed by phosphoribosylaminoimidazole-succinocarboxamide synthase: TIA2EST36_09710.
* 1-(5'-Phosphoribosyl)-5-amino-4-(N-succinocarboxamide)-imidazole <=> 1-(5'-Phosphoribosyl)-5-amino-4-imidazolecarboxamide. 1-(5'-Phosphoribosyl)-5-amino-4-(N-succinocarboxamide)-imidazole <=> Fumarate + 1-(5'-Phosphoribosyl)-5-amino-4-imidazolecarboxamide (R04559, EC 4.3.2.2). Catalysed by adenylosuccinate lyase: TIA2EST36_09730.
* 1-(5'-Phosphoribosyl)-5-amino-4-imidazolecarboxamide <=> 1-(5'-Phosphoribosyl)-5-formamido-4-imidazolecarboxamide. 10-Formyltetrahydrofolate + 1-(5'-Phosphoribosyl)-5-amino-4-imidazolecarboxamide <=> Tetrahydrofolate + 1-(5'-Phosphoribosyl)-5-formamido-4-imidazolecarboxamide (R04560, EC 2.1.2.3). Catalysed by phosphoribosylaminoimidazolecarboxamide formyltransferase / IMP cyclohydrolase: purH.
* 2-Octaprenyl-6-methoxy-1,4-benzoquinone <=> 2-Octaprenyl-3-methyl-6-methoxy-1,4-benzoquinone. 2-Octaprenyl-6-methoxy-1,4-benzoquinone + S-Adenosyl-L-methionine <=> 2-Octaprenyl-3-methyl-6-methoxy-1,4-benzoquinone + S-Adenosyl-L-homocysteine (R04990). Catalysed by demethylmenaquinone methyltransferase / 2-methoxy-6-polyprenyl-1,4-benzoquinol methylase: ubiE.
* Very-long-chain acyl-CoA <=> Very-long-chain alpha-carboxyacyl-CoA. ATP + Very-long-chain acyl-CoA + HCO3- <=> ADP + Orthophosphate + Very-long-chain alpha-carboxyacyl-CoA (R13256, EC 6.4.1.-). Catalysed by acetyl-CoA/propionyl-CoA/long-chain acyl-CoA carboxylase, biotin carboxylase, biotin carboxyl carrier protein: TIA2EST36_08425; propionyl-CoA/long-chain acyl-CoA carboxylase carboxyl transferase subunit: TIA2EST36_08370.
* Links Very-long-chain acyl-[acyl-carrier protein] and Very-long-chain trans-2-enoyl-[acyl-carrier protein]. Very-long-chain acyl-[acyl-carrier protein] + NAD+ <=> Very-long-chain trans-2-enoyl-[acyl-carrier protein] + NADH + H+ (R13265, EC 1.3.1.118). Catalysed by meromycolic acid enoyl-[acyl-carrier protein] reductase: TIA2EST36_07670.
* Links Sinigrin and Sinigrin-6-phosphate. Sinigrin + Protein N(pi)-phospho-L-histidine <=> Sinigrin-6-phosphate + Protein histidine (R13791, EC 2.7.1.-). Catalysed by beta-glucoside PTS system EIICBA component: TIA2EST36_05480.
* UDP-glucose <=> D-Glucose 1-phosphate. UTP + D-Glucose 1-phosphate <=> Diphosphate + UDP-glucose (R00289, EC 2.7.7.9). Catalysed by UTP--glucose-1-phosphate uridylyltransferase: TIA2EST36_02410.
* Sucrose <=> D-Fructose. Sucrose + H2O <=> D-Fructose + D-Glucose (R00801, EC 3.2.1.20). Catalysed by alpha-glucosidase: TIA2EST36_07980, TIA2EST36_11410.
* UDP-glucose <=> alpha,alpha'-Trehalose 6-phosphate. UDP-glucose + alpha-D-Glucose 6-phosphate <=> UDP + alpha,alpha'-Trehalose 6-phosphate (R02737, EC 2.4.1.15). Catalysed by trehalose 6-phosphate synthase: TIA2EST36_04750.
* alpha,alpha'-Trehalose 6-phosphate <=> alpha,alpha-Trehalose. alpha,alpha'-Trehalose 6-phosphate + H2O <=> alpha,alpha-Trehalose + Orthophosphate (R02778, EC 3.1.3.12). Catalysed by trehalose 6-phosphate phosphatase: TIA2EST36_04755.
* (S)-3-Methyl-2-oxopentanoic acid + Enzyme N6-(lipoyl)lysine <=> [Dihydrolipoyllysine-residue (2-methylpropanoyl)transferase] S-(2-methylbutanoyl)dihydrolipoyllysine + CO2 (R04225, EC 1.2.4.4). Catalysed by 2-oxoisovalerate dehydrogenase E1 component subunit alpha: TIA2EST36_10155; 2-oxoisovalerate dehydrogenase E1 component subunit beta: TIA2EST36_10150.
* Enzyme N6-(dihydrolipoyl)lysine + NAD+ <=> Enzyme N6-(lipoyl)lysine + NADH + H+ (R07618, EC 1.8.1.4). Catalysed by dihydrolipoyl dehydrogenase: TIA2EST36_06080.
* Long-chain acyl-[acyl-carrier protein] + NAD+ <=> Long-chain trans-2-enoyl-[acyl-carrier protein] + NADH + H+ (R13261, EC 1.3.1.118). Catalysed by meromycolic acid enoyl-[acyl-carrier protein] reductase: TIA2EST36_07670.
* Sinigrin-6-phosphate + H2O <=> Allyl isothiocyanate + Sulfate + D-Glucose 6-phosphate (R13792, EC 3.2.1.86). Catalysed by 6-phospho-beta-glucosidase: TIA2EST36_05660.

Other genes on the map
* TIA2EST36_10000: pyruvate phosphate dikinase [K01006; EC 2.7.9.1]

Modules complete in this genome
* Cysteine biosynthesis, serine => cysteine (M00021)
* C10-C20 isoprenoid biosynthesis, bacteria (M00364)
* C10-C20 isoprenoid biosynthesis, archaea (M00365)
* Histidine biosynthesis, PRPP => histidine (M00026)
* Threonine biosynthesis, aspartate => homoserine => threonine (M00018)
* C5 isoprenoid biosynthesis, non-mevalonate pathway (M00096)

Related pathways
* Glycolysis / Gluconeogenesis; Citrate cycle (TCA cycle); Pentose phosphate pathway; Ascorbate and aldarate metabolism; Mycolic acid biosynthesis; Ubiquinone and other terpenoid-quinone biosynthesis; Arginine biosynthesis; Purine metabolism; Alanine, aspartate and glutamate metabolism; Glycine, serine and threonine metabolism; Monobactam biosynthesis; Cysteine and methionine metabolism; Valine, leucine and isoleucine degradation; Valine, leucine and isoleucine biosynthesis; Lysine biosynthesis; Carbapenem biosynthesis; Histidine metabolism; Tryptophan metabolism; Phenylalanine, tyrosine and tryptophan biosynthesis; Novobiocin biosynthesis; Cyanoamino acid metabolism; Starch and sucrose metabolism; Streptomycin biosynthesis; Glycerophospholipid metabolism; Glyoxylate and dicarboxylate metabolism; Butanoate metabolism; Riboflavin metabolism; Pantothenate and CoA biosynthesis; Porphyrin metabolism; Terpenoid backbone biosynthesis; Biosynthesis of various other secondary metabolites; Biosynthesis of various antibiotics
